One subsystem of AGORA2 Campylobacter jejuni subsp jejuni LMG 9081, a genome-scale metabolic model of Campylobacter jejuni subsp jejuni LMG 9081, version 2.01: 5 reactions and 3 genes.

1. Propanoate:CoA ligase (AMP-forming) irreversible
   ATP + H+ + Propionate => Propinol adenylate + Diphosphate  (cytosol)
   Genes: WP_002855506.1 or CJE139_RS06780

2. Propinol Adenylate:Coa Ligase (AMP-Forming) Ec:6.2.1.17 Ec:6.2.1.1
   Propinol adenylate + CoA <=> AMP + H+ + Propanoyl-CoA  (cytosol)
   Genes: CJE139_RS06780 or WP_002855506.1
   MetaNetX MNXR5630

3. ATP:(R)-Glycerate 3-Phosphotransferase Ec:2.7.1.31
   ATP + D-glycerate => 3-Phospho-D-glycerate + ADP + H+  (cytosol)
   MetaNetX MNXR2756

4. Isocitrate:NADP+ Oxidoreductase (Decarboxylating) Ec:1.1.1.42
   Isocitrate + NADP+ <=> oxalatosuccinate(3-) + H+ + NADPH  (cytosol)
   Genes: CJE139_RS05435
   KEGG R01899; MetaNetX MNXR105340

5. Oxalosuccinate:NADP+ Oxidoreductase (Decarboxylating) Ec:1.1.1.42
   oxalatosuccinate(3-) + H+ => 2-Oxoglutarate + CO2  (cytosol)
   Genes: CJE139_RS05435
   KEGG R00268; MetaNetX MNXR105305

Genes: CJE139_RS05435, CJE139_RS06780, WP_002855506.1

Subsystem: Unassigned